One carbon pool by folate in Streptococcus pasteurianus (strain ATCC 43144 / JCM 5346 / CDC 1723-81)
Subsystem of Path2Models BMID000000141323, a genome-scale metabolic model of Streptococcus pasteurianus (strain ATCC 43144 / JCM 5346 / CDC 1723-81). It holds 26 reactions and 20 genes.
The model assigns no subsystems; reactions are grouped by the KEGG pathway of their KEGG reaction, so a group may be only a fragment of its pathway. Arrows are two-way because the pipeline did not curate directions.

reaction | equation | compartment | EC | gene rule | PMID
MNXR5095_i: 5,10-Methylenetetrahydrofolate:dUMP C-methyltransferase | (6R)-5,10-methylenetetrahydrofolate + dUMP ⇌ dTMP + dihydrofolate(2-) | intracellular | 2.1.1.45 | SGPB_1168 or MetaCyc_GJYA_1235_MONOMER | -
MNXR14705_i: 5,6,7,8-tetrahydrofolate:NAD+ oxidoreductase | H(+) + NADH(2-) + dihydrofolate(2-) ⇌ (6S)-5,6,7,8-tetrahydrofolate + NAD(+) | intracellular | 1.5.1.3 | SGPB_1167 | -
MNXR14999_i: dihydrofolate:NAD+ oxidoreductase | H(+) + NADH(2-) + folate ⇌ dihydrofolate(2-) + NAD(+) | intracellular | 1.5.1.3 | SGPB_1167 | -
MNXR1561_i: 5,6,7,8-tetrahydrofolate:NADP+ oxidoreductase | H(+) + dihydrofolate(2-) + NADPH ⇌ NADP(+) + (6S)-5,6,7,8-tetrahydrofolate | intracellular | 1.5.1.3 | SGPB_1167 or MetaCyc_GJYA_1234_MONOMER | -
MNXR2269_i: dihydrofolate:NADP+ oxidoreductase | H(+) + NADPH + folate ⇌ dihydrofolate(2-) + NADP(+) | intracellular | 1.5.1.3 | SGPB_1167 | -
MNXR3642_i: 5,10-methylenetetrahydrofolate:NADP+ oxidoreductase | (6R)-5,10-methylenetetrahydrofolate + NADP(+) ⇌ (6R)-5,10-methenyltetrahydrofolate + NADPH | intracellular | 1.5.1.5 | SGPB_0494 or MetaCyc_GJYA_557_MONOMER | -
MNXR15637_i: R04326 | H2O + N(1)-(5-phospho-D-ribosyl)glycinamide(1-) + (6R)-5,10-methenyltetrahydrofolate ⇌ 2 H(+) + N(2)-formyl-N(1)-(5-phospho-D-ribosyl)glycinamide(2-) + (6S)-5,6,7,8-tetrahydrofolate | intracellular | 2.1.2.2 | SGPB_0031 | -
MNXR2551_i: 10-Formyltetrahydrofolate:5'-phosphoribosylglycinamide formyltransferase | H(+) + N(2)-formyl-N(1)-(5-phospho-D-ribosyl)glycinamide(2-) + (6S)-5,6,7,8-tetrahydrofolate ⇌ 10-formyltetrahydrofolate(2-) + N(1)-(5-phospho-D-ribosyl)glycinamide(1-) | intracellular | 2.1.2.2 | SGPB_0031 or SGPB_0032 or SGPB_0976 or MetaCyc_GJYA_52_MONOMER | -
MNXR588_i: 10-Formyltetrahydrofolate:5'-phosphoribosyl-5-amino-4-imidazolecarboxamide formyltransferase | 10-formyltetrahydrofolate(2-) + 5-amino-1-(5-phospho-D-ribosyl)imidazole-4-carboxamide(2-) ⇌ 5-formamido-1-(5-phospho-D-ribosyl)imidazole-4-carboxamide(2-) + (6S)-5,6,7,8-tetrahydrofolate | intracellular | 2.1.2.3 | SGPB_0032 or SGPB_0031 or SGPB_0976 or MetaCyc_GJYA_53_MONOMER | -
MNXR2619_i: 5,10-Methylenetetrahydrofolate:glycine hydroxymethyltransferase | (6R)-5,10-methylenetetrahydrofolate + H2O + glycine ⇌ L-serine + (6S)-5,6,7,8-tetrahydrofolate | intracellular | 2.1.2.1 | SGPB_0900 or MetaCyc_GJYA_967_MONOMER | -
MNXR55425_i: 10-Formyltetrahydrofolate:L-methionyl-tRNA N-formyltransferase | (6S)-5,6,7,8-tetrahydrofolate + N-formylmethionyl-tRNA(fMet) ⇌ 10-formyltetrahydrofolate(2-) + Met-tRNA(Met) | intracellular | 2.1.2.9 | SGPB_0392 | -
MNXR3641_i: 5,10-Methenyltetrahydrofolate 5-hydrolase (decyclizing) | H2O + (6R)-5,10-methenyltetrahydrofolate ⇌ H(+) + 10-formyltetrahydrofolate(2-) | intracellular | 3.5.4.9, 6.3.4.3 | SGPB_0494 or MetaCyc_GJYA_557_MONOMER | -
MNXR2319_i: Formate:tetrahydrofolate ligase (ADP-forming) | ATP + formate + (6S)-5,6,7,8-tetrahydrofolate ⇌ 10-formyltetrahydrofolate(2-) + ADP + phosphate | intracellular | 3.5.4.9, 6.3.4.3 | SGPB_0976 or SGPB_0031 or SGPB_0032 or MetaCyc_GJYA_1043_MONOMER | -
MNXR2317_i: 10-Formyltetrahydrofolate amidohydrolase | H2O + 10-formyltetrahydrofolate(2-) ⇌ H(+) + formate + (6S)-5,6,7,8-tetrahydrofolate | intracellular | 3.5.1.10 | - | -
MNXR14706_i: 5,6,7,8-tetrahydrofolate:NAD+ oxidoreductase | 2 H(+) + 2 NADH(2-) + folate ⇌ (6S)-5,6,7,8-tetrahydrofolate + 2 NAD(+) | intracellular | 1.5.1.3 | SGPB_1167 | -
MNXR3643_i: 5,10-methylenetetrahydrofolate:NAD+ oxidoreductase | (6R)-5,10-methylenetetrahydrofolate + NAD(+) ⇌ NADH(2-) + (6R)-5,10-methenyltetrahydrofolate | intracellular | 1.5.1.15, 1.5.1.5 | SGPB_0494 or MetaCyc_GJYA_557_MONOMER | -
MNXR55443_i: 5-Formyltetrahydrofolate cyclo-ligase (ADP-forming) | H(+) + ATP + 5-Formyltetrahydrofolate ⇌ H(+) + (6R)-5,10-methenyltetrahydrofolate + ADP + phosphate | intracellular | 6.3.3.2 | SGPB_1888 | -
MNXR2315_i: 5-Formiminotetrahydrofolate ammonia-lyase (cyclizing) | 2 H(+) + 5-formimidoyltetrahydrofolate(2-) ⇌ NH4(+) + (6R)-5,10-methenyltetrahydrofolate | intracellular | 4.3.1.4 | - | -
MNXR55550_i: S-aminomethyldihydrolipoylprotein:(6S)-tetrahydrofolate aminomethyltransferase (ammonia-forming) | NH4(+) + dihydrolipoylprotein + (6R)-5,10-methylenetetrahydrofolate ⇌ (6S)-5,6,7,8-tetrahydrofolate + S(8)-aminomethyldihydrolipoylprotein | intracellular | 2.1.2.10 | SGPB_0900 | -
MNXR14707_i: 5,6,7,8-tetrahydrofolate:NADP+ oxidoreductase | 2 H(+) + 2 NADPH + folate ⇌ 2 NADP(+) + (6S)-5,6,7,8-tetrahydrofolate | intracellular | 1.5.1.3 | SGPB_1167 | -
MNXR3495_i: 5-Methyltetrahydrofolate:L-homocysteine S-methyltransferase | L-methionine zwitterion + (6S)-5,6,7,8-tetrahydrofolate ⇌ homocysteine zwitterion + 5-methyltetrahydrofolate(2-) | intracellular | 2.1.1.13, 2.1.1.14 | SGPB_1218 or SGPB_1219 | -
MNXR15078_i: Trimethylsulfonium:tetrahydrofolate N-methyltransferase | H(+) + 5-methyltetrahydrofolate(2-) + dimethyl sulfide ⇌ trimethylsulfonium + (6S)-5,6,7,8-tetrahydrofolate | intracellular | 2.1.1.19 | - | -
MNXR14750_i: 5,10-Methylenetetrahydrofolate:D-alanine 2-hydroxymethyltransferase | D-alanine zwitterion + (6R)-5,10-methylenetetrahydrofolate + H2O ⇌ 2-methylserine zwitterion + (6S)-5,6,7,8-tetrahydrofolate | intracellular | 2.1.2.7 | SGPB_0900 | -
MNXR6198_i: 5-Formiminotetrahydrofolate:glycine N-formiminotransferase | glycine + 5-formimidoyltetrahydrofolate(2-) ⇌ N-formimidoylglycine zwitterion + (6S)-5,6,7,8-tetrahydrofolate | intracellular | 2.1.2.4 | MetaCyc_GJYA_1957_MONOMER | -
MNXR3644_i: 5-methyltetrahydrofolate:NAD+ oxidoreductase | H(+) + NADH(2-) + (6R)-5,10-methylenetetrahydrofolate ⇌ 5-methyltetrahydrofolate(2-) + NAD(+) | intracellular | 1.5.1.20 | MetaCyc_GJYA_1285_MONOMER | -
MNXR8683_i: 5-methyltetrahydrofolate:ferredoxin oxidoreductase | 2 H(+) + 2 reduced ferredoxin + (6R)-5,10-methylenetetrahydrofolate ⇌ 2 oxidized ferredoxin + 5-methyltetrahydrofolate(2-) | intracellular | 1.5.7.1 | - | -

Genes: SGPB_0031, SGPB_0032, SGPB_0976, MetaCyc_GJYA_52_MONOMER, MetaCyc_GJYA_53_MONOMER, SGPB_1168, MetaCyc_GJYA_1235_MONOMER, SGPB_0900, MetaCyc_GJYA_967_MONOMER, SGPB_1167, MetaCyc_GJYA_1234_MONOMER, SGPB_0494, MetaCyc_GJYA_557_MONOMER, SGPB_1888, SGPB_0392, MetaCyc_GJYA_1043_MONOMER, SGPB_1218, SGPB_1219, MetaCyc_GJYA_1285_MONOMER, MetaCyc_GJYA_1957_MONOMER